E. coli iJR904 (bioasp/meneco-pp): Citric Acid Cycle
Organism: an organism or community that the file does not name
8 reactions.
The model file names no subsystems; reactions are grouped by the subsystem or pathway that their identifiers have in BiGG, VMH, KEGG or MetaCyc, so a group may be only a fragment of its pathway.

- Citrate <-> Isocitrate in the cytosol. Aconitate hydratase (EC 4.2.1.3), no gene assigned.
- Isocitrate + NADP+ <-> CO2 + 2-Oxoglutarate + NADPH in the cytosol. Isocitrate dehydrogenase (NADP) (EC 1.1.1.42), no gene assigned.
- 2-Oxoglutarate + CoA + NAD+ -> CO2 + Succinyl-CoA + NADH in the cytosol. 2-Oxogluterate dehydrogenase (EC 1.2.1.52, 1.2.4.2, 1.8.1.4), no gene assigned.
- Citrate -> Acetate + Oxaloacetate in the cytosol. Citrate lyase (EC 4.1.3.6), no gene assigned.
- mal-L + NAD+ <-> H+ + Oxaloacetate + NADH in the cytosol. Malate dehydrogenase (EC 1.1.1.299, 1.1.1.37), no gene assigned.
- mal-L + Ubiquinone-8 -> Ubiquinol-8 + Oxaloacetate in the cytosol. Malate dehydrogenase (ubiquinone 8 as acceptor), no gene assigned.
- Fumarate + Menaquinol 8 -> Succinate + Menaquinone 8 in the cytosol. Fumarate reductase, no gene assigned.
- FAD + Succinate -> FADH2 + Fumarate in the cytosol. SUCD1i, no gene assigned.